One subsystem of bin_019 (David-Lee86/min-com-choc), a genome-scale metabolic model of an organism or community that the file does not name: 3 reactions and 2 genes.

1. glycerol transport in/out via diffusion reversible
   glycerol [extracellular] -> glycerol [cytosol]

2. ATP:glycerol 3-phosphotransferase
   glycerol + ATP -> H+ + sn-glycerol 3-phosphate + ADP  (cytosol)
   Genes: bin_019_contig23_3279_4841_+

3. DL-glycerol 3-phosphate oxidase (misleading)
   an electron-transfer quinone + sn-glycerol 3-phosphate -> an electron-transfer quinol + glycerone phosphate  (cytosol)
   Genes: bin_019_contig12_48283_49809_-

Genes: bin_019_contig12_48283_49809_-, bin_019_contig23_3279_4841_+

Subsystem: glycerol degradation I